Pseudomonas_aeruginosa_W36662_SEED_model (liaochen1988/Source_code_for_Pseudomonas_Metabolomics_Paper): Glyoxylate and dicarboxylate metabolism
Organism: Pseudomonas aeruginosa
19 reactions and 35 genes.
The model file names no subsystems; reactions are grouped by the subsystem or pathway that their identifiers have in BiGG, VMH, KEGG or MetaCyc, so a group may be only a fragment of its pathway.

1. N,N-Dimethylformamide amidohydrolase, EC 3.5.1.56
   H2O + DMF <=> Formate + (CH3)2NH  (cytosol_0)
   Genes: fig|287.6637.peg.565

2. Formate:NAD+ oxidoreductase, EC 1.17.1.9, 1.2.1.2
   NAD + Formate => NADH + CO2  (cytosol_0)
   Genes: fig|287.6637.peg.6020 or fig|287.6637.peg.5622 or fig|287.6637.peg.5620 or fig|287.6637.peg.5621

3. N-Formyl-L-methionylaminoacyl-tRNA amidohydrolase, EC 3.5.1.27
   H2O + N-Formyl-L-methionylaminoacyl-tRNA <=> Formate + H+ + L-Methionylaminoacyl-tRNA  (cytosol_0)
   Genes: fig|287.6637.peg.1593

4. Glycerate NAD oxidoreductase, EC 1.1.1.60
   NAD + Glycerate <=> NADH + H+ + Tartronate semialdehyde  (cytosol_0)
   Genes: (fig|287.6637.peg.4040 or fig|287.6637.peg.2113) or (fig|287.6637.peg.2113 or fig|287.6637.peg.4040)

5. hydroxypyruvate aldose ketose isomerase, EC 5.3.1.22
   Hydroxypyruvate <=> Tartronate semialdehyde  (cytosol_0)
   Genes: fig|287.6637.peg.679 or fig|287.6637.peg.4039

6. Glycerate NADP oxidoreductase, EC 1.1.1.60
   NADP + Glycerate <=> NADPH + H+ + Tartronate semialdehyde  (cytosol_0)
   Genes: (fig|287.6637.peg.4040 or fig|287.6637.peg.2113) or (fig|287.6637.peg.2113 or fig|287.6637.peg.4040)

7. isocitrate glyoxylate lyase succinate forming, EC 4.1.3.1
   Isocitrate <=> Succinate + Glyoxalate  (cytosol_0)
   Genes: fig|287.6637.peg.3431

8. Glycolate:NADP+ oxidoreductase, EC 1.1.1.26, 1.1.1.79
   NADP + Glycolate <=> NADPH + Glyoxalate + H+  (cytosol_0)
   Genes: fig|287.6637.peg.1226 and fig|287.6637.peg.1226

9. Glycolate:NAD+ oxidoreductase, EC 1.1.1.26, 1.1.1.29, 1.1.99.14
   NAD + Glycolate <=> NADH + Glyoxalate + H+  (cytosol_0)
   Genes: (fig|287.6637.peg.1226 and fig|287.6637.peg.1226) or fig|287.6637.peg.1226 or fig|287.6637.peg.5382

10. glyoxylate carboxy lyase dimerizing tartronate semialdehyde forming, EC 4.1.1.47
   2 Glyoxalate + H+ => CO2 + Tartronate semialdehyde  (cytosol_0)
   Genes: fig|287.6637.peg.4038

11. 4 hydroxy 2 oxoglutarate glyoxylate lyase pyruvate forming, EC 4.1.3.16, 4.1.3.42
   4-Hydroxy-2-oxoglutarate <=> Pyruvate + Glyoxalate  (cytosol_0)
   Genes: ((fig|287.6637.peg.2016 or fig|287.6637.peg.4011) and (fig|287.6637.peg.2016 or fig|287.6637.peg.4011)) or (fig|287.6637.peg.4011 or fig|287.6637.peg.2016)

12. rxn03440, EC 4.2.1.148
   L-erythro-3-Methylmalyl-CoA <=> H2O + Mesaconyl-CoA  (cytosol_0)
   Genes: fig|287.6637.peg.4294 or fig|287.6637.peg.3889 or fig|287.6637.peg.3705 or fig|287.6637.peg.2278 or fig|287.6637.peg.5069 or fig|287.6637.peg.6028 or fig|287.6637.peg.1753 or fig|287.6637.peg.4551 or fig|287.6637.peg.3616

13. Oxalate:CoA ligase (AMP-forming), EC 6.2.1.8
   ATP + CoA + Oxalate <=> PPi + AMP + Oxalyl-CoA  (cytosol_0)
   Genes: fig|287.6637.peg.4257

14. 10-Formyltetrahydrofolate amidohydrolase, EC 3.5.1.10
   H2O + 10-Formyltetrahydrofolate => Formate + H+ + Tetrahydrofolate  (cytosol_0)
   Genes: fig|287.6637.peg.6267 or fig|287.6637.peg.5053

15. glycine synthase, EC 1.4.4.2, 1.8.1.4, 2.1.2.10
   NAD + Glycine + Tetrahydrofolate <=> NADH + CO2 + NH3 + 5-10-Methylenetetrahydrofolate  (cytosol_0)
   Genes: fig|287.6637.peg.4639

16. L-Glutamate:ferredoxin oxidoreductase (transaminating), EC 1.4.7.1
   2 L-Glutamate + 2 Oxidizedferredoxin <=> 2-Oxoglutarate + L-Glutamine + 2 H+ + 2 Reducedferredoxin  (cytosol_0)
   Genes: fig|287.6637.peg.1589

17. 2-Phosphoglycolate phosphohydrolase, EC 3.1.3.18
   H2O + 2-Phosphoglycolate => Phosphate + Glycolate  (cytosol_0)
   Genes: fig|287.6637.peg.782 or fig|287.6637.peg.73

18. Glycolate oxygen 2 oxidoreductase, EC 1.1.3.15
   O2 + Glycolate => H2O2 + Glyoxalate  (cytosol_0)
   Genes: fig|287.6637.peg.6201 and unknown gene

19. hydroxypyruvate carboxy lyase glycolaldehyde forming, EC 4.1.1.40
   H+ + Hydroxypyruvate <=> CO2 + Glycolaldehyde  (cytosol_0)
   Genes: fig|287.6637.peg.307 or fig|287.6637.peg.5227

Genes: fig|287.6637.peg.565, fig|287.6637.peg.4040, fig|287.6637.peg.2113, fig|287.6637.peg.3431, fig|287.6637.peg.4294, fig|287.6637.peg.3889, fig|287.6637.peg.3705, fig|287.6637.peg.2278, fig|287.6637.peg.5069, fig|287.6637.peg.6028, fig|287.6637.peg.1753, fig|287.6637.peg.4551, fig|287.6637.peg.3616, fig|287.6637.peg.1226, fig|287.6637.peg.679, fig|287.6637.peg.4039, fig|287.6637.peg.5382, fig|287.6637.peg.4257, fig|287.6637.peg.4639, fig|287.6637.peg.4038, fig|287.6637.peg.6201, fig|287.6637.peg.2016, fig|287.6637.peg.4011, fig|287.6637.peg.6267, fig|287.6637.peg.5053, fig|287.6637.peg.1589, fig|287.6637.peg.6020, fig|287.6637.peg.5622, fig|287.6637.peg.5620, fig|287.6637.peg.5621, fig|287.6637.peg.782, fig|287.6637.peg.73, fig|287.6637.peg.1593, fig|287.6637.peg.307, fig|287.6637.peg.5227